One subsystem of AGORA2 Streptococcus pneumoniae 2071247, a genome-scale metabolic model of Streptococcus pneumoniae 2071247, version 2.01: 10 reactions and 14 genes.

- H2O + Lactose 6-phosphate <-> 6-Phospho-D-galactose + D-glucose in the cytosol. 6-phospho-beta-galactosidase (EC 3.2.1.85), no gene assigned.
- H2O + Lactose 6-phosphate <-> 6-Phospho-D-galactose + beta D-glucose in the cytosol. 6-phospho-beta-galactosidase (EC 3.2.1.85), encoded by AMCSP15_RS09850 or AMCSP15_RS05635.
- 6-Phospho-D-galactose <-> D-Tagatose 6-phosphate in the cytosol. galactose-6-phosphate isomerase (EC 5.3.1.26), encoded by AMCSP15_RS09885 or AMCSP15_RS09880.
- H2O + Lactose -> D-Galactose + D-glucose in the cytosol. b-galactosidase (EC 3.2.1.23), encoded by AMCSP15_RS03920.
- ATP + D-Galactose -> ADP + D-galactopyranose 1-phosphate + H+ in the cytosol. Galactokinase (EC 2.7.1.6), encoded by AMCSP15_RS11660.
- D-galactopyranose 1-phosphate + H+ + UTP <-> Diphosphate + UDP-D-galactose(2-) in the cytosol. Galactose-1-Phosphate Uridylyltransferase (EC 2.7.7.10, 2.7.7.64), encoded by AMCSP15_RS11535 or AMCSP15_RS11655.
- UDPglucose <-> UDP-D-galactose(2-) in the cytosol. UDPglucose 4-Epimerase (EC 5.1.3.2), encoded by AMCSP15_RS11725 or AMCSP15_RS11530 or AMCSP15_RS10560 or AMCSP15_RS09540.
- D-galactopyranose 1-phosphate + UDPglucose <-> D-Glucose 1-phosphate + UDP-D-galactose(2-) in the cytosol. UDPglucose-Hexose-1-Phosphate Uridylyltransferase (EC 2.7.7.12), no gene assigned.
- D-Glucose 1-phosphate + H+ + UTP <-> Diphosphate + UDPglucose in the cytosol. UTP-Glucose-1-Phosphate Uridylyltransferase (EC 2.7.7.9), encoded by AMCSP15_RS12970.
- D-Tagatose 1,6-biphosphate <-> Dihydroxyacetone phosphate + Glyceraldehyde 3-phosphate in the cytosol. Tagatose-bisphosphate aldolase (EC 4.1.2.40), encoded by AMCSP15_RS09870.

Subsystem: Galactose metabolism